# Cardiolipin Biosynthesis CL(22:5(7Z,10Z,13Z,16Z,19Z)/22:5(7Z,10Z,13Z,16Z,19Z)/18:0/20:4(5Z,8Z,11Z,14Z)) (SMP0255393)

Organism: Homo sapiens
Category: Metabolite Pathway / Metabolic

## Summary
Cardiolipin (CL) is an important component of the inner mitochondrial membrane where it constitutes about 20% of the total lipid composition. It is essential for the optimal function of numerous enzymes that are involved in mitochondrial energy metabolism (Wikipedia). Cardiolipin biosynthesis occurs mainly in the mitochondria, but there also exists an alternative synthesis route for CDP-diacylglycerol that takes place in the endoplasmic reticulum. This second route may supplement this pathway. All membrane-localized enzymes are coloured dark green in the image. First, dihydroxyacetone phosphate (or glycerone phosphate) from glycolysis is used by the cytosolic enzyme glycerol-3-phosphate dehydrogenase [NAD(+)] to synthesize sn-glycerol 3-phosphate. Second, the mitochondrial outer membrane enzyme glycerol-3-phosphate acyltransferase esterifies an acyl-group to the sn-1 position of sn-glycerol 3-phosphate to form 1-acyl-sn-glycerol 3-phosphate (lysophosphatidic acid or LPA). Third, the enzyme 1-acyl-sn-glycerol-3-phosphate acyltransferase converts LPA into phosphatidic acid (PA or 1,2-diacyl-sn-glycerol 3-phosphate) by esterifying an acyl-group to the sn-2 position of the glycerol backbone. PA is then transferred to the inner mitochondrial membrane to continue cardiolipin synthesis. Fourth, magnesium-dependent phosphatidate cytidylyltransferase catalyzes the conversion of PA into CDP-diacylglycerol. Fifth, CDP-diacylglycerol--glycerol-3-phosphate 3-phosphatidyltransferase synthesizes phosphatidylglycerophosphate (PGP). Sixth, phosphatidylglycerophosphatase and protein-tyrosine phosphatase dephosphorylates PGP to form phosphatidylglycerol (PG). Last, cardiolipin synthase catalyzes the synthesis of cardiolipin by transferring a phosphatidyl group from a second CDP-diacylglycerol to PG. It requires a divalent metal cation cofactor.

## Reactions among these elements
1. Dihydroxyacetone phosphate + NADH => Glycerol 3-phosphate + NAD; catalyst: Glycerol-3-phosphate dehydrogenase [NAD(+)], cytoplasmic (GPD1)
2. Clupanodonoyl-CoA + Glycerol 3-phosphate => Coenzyme A + LysoPA(22:5(7Z,10Z,13Z,16Z,19Z)/0:0); catalyst: Glycerol-3-phosphate acyltransferase (GPAM)
3. LysoPA(22:5(7Z,10Z,13Z,16Z,19Z)/0:0) + Clupanodonoyl-CoA => PA(22:5(7Z,10Z,13Z,16Z,19Z)/22:5(7Z,10Z,13Z,16Z,19Z)) + Coenzyme A; catalyst: 1-Acyl-sn-glycerol-3-phosphate acyltransferase epsilon (AGPAT5)
4. Cytidine triphosphate + PA(22:5(7Z,10Z,13Z,16Z,19Z)/22:5(7Z,10Z,13Z,16Z,19Z)) => Pyrophosphate + CDP-DG(22:5(7Z,10Z,13Z,16Z,19Z)/22:5(7Z,10Z,13Z,16Z,19Z)); catalyst: Phosphatidate cytidylyltransferase 2 (CDS2)
5. CDP-DG(22:5(7Z,10Z,13Z,16Z,19Z)/22:5(7Z,10Z,13Z,16Z,19Z)) + Glycerol 3-phosphate => PGP(22:5(7Z,10Z,13Z,16Z,19Z)/22:5(7Z,10Z,13Z,16Z,19Z)) + Cytidine monophosphate; catalyst: CDP-diacylglycerol--glycerol-3-phosphate 3-phosphatidyltransferase, mitochondrial (PGS1)

## Proteins
Glycerol-3-phosphate dehydrogenase [NAD(+)], cytoplasmic (GPD1, P21695); 1-Acyl-sn-glycerol-3-phosphate acyltransferase epsilon (AGPAT5, Q9NUQ2); Phosphatidate cytidylyltransferase 2 (CDS2, O95674); CDP-diacylglycerol--glycerol-3-phosphate 3-phosphatidyltransferase, mitochondrial (PGS1, Q32NB8); Phosphatidylglycerophosphatase and protein-tyrosine phosphatase 1 (PTPMT1, Q8WUK0); Cardiolipin synthase (CRLS1, Q9UJA2); Glycerol-3-phosphate acyltransferase

## Genes in the diagram
GPAM

## Metabolites
CDP-DG(18:0/20:4(5Z,8Z,11Z,14Z)); CDP-DG(22:5(7Z,10Z,13Z,16Z,19Z)/22:5(7Z,10Z,13Z,16Z,19Z)); Clupanodonoyl-CoA; Coenzyme A; Cytidine monophosphate; Cytidine triphosphate; Dihydroxyacetone phosphate; Glycerol 3-phosphate; Hydrogen Ion; LysoPA(22:5(7Z,10Z,13Z,16Z,19Z)/0:0); NAD; NADH; PA(22:5(7Z,10Z,13Z,16Z,19Z)/22:5(7Z,10Z,13Z,16Z,19Z)); PG(16:0/16:0); PGP(22:5(7Z,10Z,13Z,16Z,19Z)/22:5(7Z,10Z,13Z,16Z,19Z)); Phosphate; Pyrophosphate; Water

## References
PMID 16678169, PMID 21173190, PMID 22409430, PMID 16460752, PMID 24549054, PMID 7772607, PMID 14702039, PMID 17974005